alaninedegradationII(toD-lactate), alaninebiosynthesisII in an organism or community that the file does not name
Subsystem of PlantCoreMetabolism v2.0.0 (sshameer/Sorghum), a genome-scale metabolic model of an organism or community that the file does not name. It holds 3 reactions.

1. ALANINE-AMINOTRANSFERASE-RXN:Alanine aminotransferase, EC 2.6.1.2
   L-ALPHA-ALANINE + 2-KETOGLUTARATE <-> Pyruvate + L-Glutamate  (mitochondrion)

2. ALANINE-AMINOTRANSFERASE-RXN:Alanine aminotransferase, EC 2.6.1.2
   L-ALPHA-ALANINE + 2-KETOGLUTARATE <-> Pyruvate + L-Glutamate  (peroxisome)

3. ALANINE-AMINOTRANSFERASE-RXN:Alanine aminotransferase, EC 2.6.1.2
   L-ALPHA-ALANINE + 2-KETOGLUTARATE <-> Pyruvate + L-Glutamate  (cytoplasm)